One subsystem of Model Exported from COBRA Toolbox (h-escoffier/MetabolicMediaLibrary), a genome-scale metabolic model of Homo sapiens: 15 reactions and 21 genes.

1. D-Galactose:NADP+ 1-Oxidoreductase, EC 1.1.1.21
   H+ + NADPH + D-Galactose ⇌ NADP+ + Galactitol  (cytoplasm)
   Genes: AKR1B1 or AKR1A1 or AKR1A1
   Evidence: PMID 12704219

2. Ketohexokinase (D-Tagatose), EC 2.7.1.3
   ATP + D-Tagatose → H+ + ADP + D-Tagatose 1-Phosphate  (cytoplasm)
   Genes: KHK or KHK
   Evidence: PMID 2996495, 6284103, 6298387

3. D-Tagatose 1-Phosphate D-Glyceraldehyde-3-Phosphate-Lyase, EC 4.1.2.13
   D-Tagatose 1-Phosphate ⇌ Dihydroxyacetone Phosphate + D-Glyceraldehyde  (cytoplasm)
   Genes: ALDOB
   Evidence: PMID 2996495, 6284103, 6298387

4. Fructose-Bisphosphate Aldolase, EC 4.1.2.13
   D-Tagatofuranose 6-Phosphate ⇌ Dihydroxyacetone Phosphate + D-Glyceraldehyde  (cytoplasm)
   Genes: ALDOC or ALDOB or ALDOA

5. B-Galactosidase, Extracellular, EC 3.2.1.23
   H2O + Lactose → D-Glucose + D-Galactose  (extracellular)
   Genes: LCT or GLB1
   Evidence: PMID 5774109
   Note: Some enzymes in this group hydrolyse a-L-arabinosides; some animal enzymes also hydrolyse b-D-fucosides and b-D-glucosides; cf. EC 3.2.1.108 lactase

6. B-Galactosidase, Lysosomal, EC 3.2.1.18
   H2O + Lactose → D-Galactose + D-Glucose  (lysosome)
   Genes: (CTSA and GLB1 and GALNS and NEU1) or (CTSA and GLB1)
   Evidence: PMID 11550799, 1755850, 1794986, 1953646, 2111707, 3143362, 39554, 7213753, 7575473, 8985184, 9020182, 9054950
   Note: Some enzymes in this group hydrolyse a-L-arabinosides; some animal enzymes also hydrolyse b-D-fucosides and b-D-glucosides; cf. EC 3.2.1.108 lactase

7. Sucrose Hydrolyzing Enxyme, Extracellular, EC 3.2.1.26
   H2O + Sucrose → D-Glucose + D-Fructose  (extracellular)
   Genes: SI or MGAM
   Evidence: PMID 1560017, 3143729

8. UDPgalactose:D-Glucose 4-Beta-D-Galactosyltransferase, Golgi Apparatus, EC 2.4.1.22
   Uridine-5'-Diphosphate-D-Galactose + D-Glucose → H+ + Uridine Diphosphate + Lactose  (Golgi)
   Genes: (LALBA and B4GALT1) or B4GALT2 or B4GALT2
   Evidence: PMID 11419947

9. Galactokinase, EC 2.7.1.6
   ATP + D-Galactose → H+ + ADP + (2R,3R,4S,5R,6R)-3,4,5-Trihydroxy-6-(Hydroxymethyl)Oxan-2-Yl Phosphate  (cytoplasm)
   Genes: GALK1 or GALK2 or GALK2
   Evidence: PMID 4371022

10. Galactose-1-Phosphate Uridylyltransferase, EC 2.7.7.12
   H+ + Uridine-5'-TrIphosphate + (2R,3R,4S,5R,6R)-3,4,5-Trihydroxy-6-(Hydroxymethyl)Oxan-2-Yl Phosphate ⇌ Uridine-5'-Diphosphate-D-Galactose + Diphosphate  (cytoplasm)
   Genes: GALT or GALT or GALT
   Evidence: PMID 1427861

11. UDPglucose 4-Epimerase, EC 5.1.3.2
   Uridine-5'-Diphosphate-Glucose ⇌ Uridine-5'-Diphosphate-D-Galactose  (cytoplasm)
   Genes: GALE or GALE
   Evidence: PMID 11117433
   Note: used yeast system to overexpress gene to determine mutant kinetic properties

12. UDPglucose-Hexose-1-Phosphate Uridylyltransferase, EC 2.7.7.12
   Uridine-5'-Diphosphate-Glucose + (2R,3R,4S,5R,6R)-3,4,5-Trihydroxy-6-(Hydroxymethyl)Oxan-2-Yl Phosphate ⇌ Uridine-5'-Diphosphate-D-Galactose + D-Glucose 1-Phosphate  (cytoplasm)
   Genes: GALT or GALT or GALT
   Evidence: PMID 12923184

13. UTP-Glucose-1-Phosphate Uridylyltransferase, EC 2.7.7.9
   H+ + D-Glucose 1-Phosphate + Uridine-5'-TrIphosphate ⇌ Diphosphate + Uridine-5'-Diphosphate-Glucose  (cytoplasm)
   Genes: UGP2 or UGP2
   Evidence: PMID 9119383

14. Lactose: (Acceptor) 3-Oxidoreductase, EC 1.1.99.13
   NAD+ + Lactose ⇌ H+ + 3-Ketolactose + NADH  (extracellular)

15. Ketohexokinase, EC 2.7.1.3
   ATP + D-Tagatose → H+ + ADP + D-Tagatofuranose 6-Phosphate  (cytoplasm)
   Genes: KHK

Subsystem: Galactose metabolism